seleno-amino acid detoxification and volatilization III in an organism or community that the file does not name
Subsystem of L_lactis_NZ9000 (DriesClose/Validation-PaRMMoSaHN), a genome-scale metabolic model of an organism or community that the file does not name. It holds 4 reactions and 3 genes.

1. L-methionine methanethiol-lyase (deaminating;2-oxobutanoate-forming) (rxn00456_c0), EC 4.4.1.11
   H2O + L-Methionine -> NH3 + MTTL + 2-Oxobutyrate  (cytosol)
   Genes: KDHFCO_00490 or KDHFCO_09215 or KDHFCO_11355

2. Selenomethionine methanethiol-lyase (deaminating) (rxn03263_c0), EC 4.4.1.1, 4.2.1.15
   H2O + Selenomethionine <-> NH3 + 2-Oxobutyrate + Methaneselenol  (cytosol)
   Genes: KDHFCO_00490 or KDHFCO_09215 or KDHFCO_11355

3. L-methionine methanethiol-lyase (rxn14359_c0), EC 4.4.1.11
   L-Methionine <-> MTTL + 2-Aminobut-2-enoate  (cytosol)
   Genes: KDHFCO_00490 or KDHFCO_09215 or KDHFCO_11355

4. 2-Aminobut-2-enoate aminohydrolase (spontaneous) (rxn14167_c0), EC 4.4.1.1, 4.2.1.15
   H2O + 2-Aminobut-2-enoate -> NH3 + 2-Oxobutyrate  (cytosol)
   Genes: KDHFCO_00490 or KDHFCO_09215 or KDHFCO_11355